# Cardiolipin Biosynthesis CL(16:0/22:6(4Z,7Z,10Z,13Z,16Z,19Z)/22:5(4Z,7Z,10Z,13Z,16Z)/22:5(4Z,7Z,10Z,13Z,16Z)) (SMP0092943, PW093964)

Organism: Rattus norvegicus
Category: Metabolite Pathway / Metabolic

## Steps
1. NADH + Dihydroxyacetone phosphate + Hydrogen Ion => NAD + Glycerol 3-phosphate; catalysed by Glycerol-3-phosphate dehydrogenase [NAD(+)], cytoplasmic (Gpd1l)
2. Palmityl-CoA + Glycerol 3-phosphate => Coenzyme A + LPA(16:0/0:0); catalysed by Glycerol-3-phosphate acyltransferase 2, mitochondrial (Gpat2)
3. Docosahexaenoyl-CoA + LPA(16:0/0:0) => Coenzyme A + PA(16:0/22:6(4Z,7Z,10Z,13Z,16Z,19Z)); catalysed by 1-acylglycerol-3-phosphate O-acyltransferase 1
4. Transport: PA(16:0/22:6(4Z,7Z,10Z,13Z,16Z,19Z)) [Mitochondrial Outer Membrane] => PA(16:0/22:6(4Z,7Z,10Z,13Z,16Z,19Z)) [Mitochondrial Inner Membrane]
5. Cytidine triphosphate + PA(16:0/22:6(4Z,7Z,10Z,13Z,16Z,19Z)) => CDP-DG(16:0/22:6(4Z,7Z,10Z,13Z,16Z,19Z)) + Pyrophosphate; catalysed by Phosphatidate cytidylyltransferase (Cds2); EC 2.7.7.41
6. CDP-DG(16:0/22:6(4Z,7Z,10Z,13Z,16Z,19Z)) + Glycerol 3-phosphate => Cytidine monophosphate + PGP(16:0/22:6(4Z,7Z,10Z,13Z,16Z,19Z)); catalysed by CDP-diacylglycerol--glycerol-3-phosphate 3-phosphatidyltransferase (Pgs1); EC 2.7.8.5
7. Water + PGP(16:0/22:6(4Z,7Z,10Z,13Z,16Z,19Z)) => PG(16:0/22:6(4Z,7Z,10Z,13Z,16Z,19Z)) + Phosphate; catalysed by Phosphatidylglycerophosphatase and protein-tyrosine phosphatase 1 (Ptpmt1)
8. CDP-DG(22:5(4Z,7Z,10Z,13Z,16Z)/22:5(4Z,7Z,10Z,13Z,16Z)) + PG(16:0/22:6(4Z,7Z,10Z,13Z,16Z,19Z)) => Cytidine monophosphate + CL(16:0/22:6(4Z,7Z,10Z,13Z,16Z,19Z)/22:5(4Z,7Z,10Z,13Z,16Z)/22:5(4Z,7Z,10Z,13Z,16Z)); catalysed by Cardiolipin synthase (CMP-forming) (Crls1)

## Linked pathways
Glycolysis via Dihydroxyacetone phosphate

## Proteins
Phosphatidate cytidylyltransferase (Cds2, G3V8W2); Phosphatidylglycerophosphatase and protein-tyrosine phosphatase 1 (Ptpmt1, G3V7B6); CDP-diacylglycerol--glycerol-3-phosphate 3-phosphatidyltransferase (Pgs1, D4A5W8); Cardiolipin synthase (CMP-forming) (Crls1, Q5U2V5); Glycerol-3-phosphate dehydrogenase [NAD(+)] (Gpd1l, D3ZAP9); Glycerol-3-phosphate acyltransferase 2, mitochondrial (Gpat2, D3ZI76); 1-acylglycerol-3-phosphate O-acyltransferase 1

## Metabolites
CDP-DG(16:0/22:6(4Z,7Z,10Z,13Z,16Z,19Z)); CDP-DG(22:5(4Z,7Z,10Z,13Z,16Z)/22:5(4Z,7Z,10Z,13Z,16Z)); CL(16:0/22:6(4Z,7Z,10Z,13Z,16Z,19Z)/22:5(4Z,7Z,10Z,13Z,16Z)/22:5(4Z,7Z,10Z,13Z,16Z)); Coenzyme A; Cytidine monophosphate; Cytidine triphosphate; Dihydroxyacetone phosphate; Docosahexaenoyl-CoA; Glycerol 3-phosphate; Hydrogen Ion; LPA(16:0/0:0); NAD; NADH; PA(16:0/22:6(4Z,7Z,10Z,13Z,16Z,19Z)); PG(16:0/22:6(4Z,7Z,10Z,13Z,16Z,19Z)); PGP(16:0/22:6(4Z,7Z,10Z,13Z,16Z,19Z)); Palmityl-CoA; Phosphate; Pyrophosphate; Water

## Summary
Cardiolipin (CL) is an important component of the inner mitochondrial membrane where it constitutes about 20% of the total lipid composition. It is essential for the optimal function of numerous enzymes that are involved in mitochondrial energy metabolism (Wikipedia). Cardiolipin biosynthesis occurs mainly in the mitochondria, but there also exists an alternative synthesis route for CDP-diacylglycerol that takes place in the endoplasmic reticulum. This second route may supplement this pathway. All membrane-localized enzymes are coloured dark green in the image. First, dihydroxyacetone phosphate (or glycerone phosphate) from glycolysis is used by the cytosolic enzyme glycerol-3-phosphate dehydrogenase [NAD(+)] to synthesize sn-glycerol 3-phosphate. Second, the mitochondrial outer membrane enzyme glycerol-3-phosphate acyltransferase esterifies an acyl-group to the sn-1 position of sn-glycerol 3-phosphate to form 1-acyl-sn-glycerol 3-phosphate (lysophosphatidic acid or LPA). Third, the enzyme 1-acyl-sn-glycerol-3-phosphate acyltransferase converts LPA into phosphatidic acid (PA or 1,2-diacyl-sn-glycerol 3-phosphate) by esterifying an acyl-group to the sn-2 position of the glycerol backbone. PA is then transferred to the inner mitochondrial membrane to continue cardiolipin synthesis. Fourth, magnesium-dependent phosphatidate cytidylyltransferase catalyzes the conversion of PA into CDP-diacylglycerol. Fifth, CDP-diacylglycerol--glycerol-3-phosphate 3-phosphatidyltransferase synthesizes phosphatidylglycerophosphate (PGP). Sixth, phosphatidylglycerophosphatase and protein-tyrosine phosphatase dephosphorylates PGP to form phosphatidylglycerol (PG). Last, cardiolipin synthase catalyzes the synthesis of cardiolipin by transferring a phosphatidyl group from a second CDP-diacylglycerol to PG. It requires a divalent metal cation cofactor.

## References
PMID 15057822, PMID 22673903, PMID 15489334, PMID 15632090